Pathway: Biosynthesis of secondary metabolites - Mesorhizobium sp. NBSH29
KEGG pathway mesn01110
Organism: Mesorhizobium sp. NBSH29
Genes are placed on KEGG's reference pathway by orthology. The organism may not use every step.
Only part of this genome's gene assignments is listed here.
Class: Pathway map

Reactions
* Pyruvate <=> (S)-2-Acetolactate. (S)-2-Acetolactate + CO2 <=> 2 Pyruvate (R00226, EC 2.2.1.6). Catalysed by acetolactate synthase I/III small subunit: ilvN (GA830_16385).
* 2-Oxobutanoate <=> (S)-2-Aceto-2-hydroxybutanoate. Pyruvate + 2-Oxobutanoate <=> (S)-2-Aceto-2-hydroxybutanoate + CO2 (R08648, EC 2.2.1.6). Catalysed by acetolactate synthase I/III small subunit: ilvN.
* 5-Aminolevulinate <=> Porphobilinogen. 2 5-Aminolevulinate <=> Porphobilinogen + 2 H2O (R00036, EC 4.2.1.24). Catalysed by porphobilinogen synthase: hemB (GA830_11915).
* Glycine <=> Ammonia. Glycine + Tetrahydrofolate + NAD+ <=> 5,10-Methylenetetrahydrofolate + Ammonia + CO2 + NADH + H+ (R01221, EC 1.4.1.27). Catalysed by glycine cleavage system T protein (aminomethyltransferase): gcvT (GA830_13250).
* GTP <=> 2,5-Diamino-6-(5-phospho-D-ribosylamino)pyrimidin-4(3H)-one. GTP + 4 H2O <=> Formate + 2,5-Diamino-6-(5-phospho-D-ribosylamino)pyrimidin-4(3H)-one + 2 Orthophosphate (R00425, EC 3.5.4.25). Catalysed by 3,4-dihydroxy 2-butanone 4-phosphate synthase / GTP cyclohydrolase II: ribB (GA830_09845).
* D-Ribulose 5-phosphate <=> L-3,4-Dihydroxybutan-2-one 4-phosphate. D-Ribulose 5-phosphate <=> L-3,4-Dihydroxybutan-2-one 4-phosphate + Formate (R07281, EC 4.1.99.12). Catalysed by 3,4-dihydroxy 2-butanone 4-phosphate synthase / GTP cyclohydrolase II: ribB.
* 2-Polyprenyl-6-hydroxyphenol <=> 2-Polyprenyl-6-methoxyphenol. 2-Polyprenyl-6-hydroxyphenol + S-Adenosyl-L-methionine <=> 2-Polyprenyl-6-methoxyphenol + S-Adenosyl-L-homocysteine (R08769, EC 2.1.1.222). Catalysed by 2-polyprenyl-6-hydroxyphenyl methylase / 3-demethylubiquinone-9 3-methyltransferase: ubiG (GA830_01900).
* 3-Demethylubiquinol <=> Ubiquinol. S-Adenosyl-L-methionine + 3-Demethylubiquinol <=> S-Adenosyl-L-homocysteine + Ubiquinol (R12657, EC 2.1.1.64). Catalysed by 2-polyprenyl-6-hydroxyphenyl methylase / 3-demethylubiquinone-9 3-methyltransferase: ubiG.
* 2-C-Methyl-D-erythritol 2,4-cyclodiphosphate <=> 1-Hydroxy-2-methyl-2-butenyl 4-diphosphate. 2-C-Methyl-D-erythritol 2,4-cyclodiphosphate + 2 Reduced ferredoxin <=> 1-Hydroxy-2-methyl-2-butenyl 4-diphosphate + H2O + 2 Oxidized ferredoxin (R08689, EC 1.17.7.1). Catalysed by (E)-4-hydroxy-3-methylbut-2-enyl-diphosphate synthase: ispG (GA830_03650).
* 2-C-Methyl-D-erythritol 2,4-cyclodiphosphate <=> 1-Hydroxy-2-methyl-2-butenyl 4-diphosphate. 1-Hydroxy-2-methyl-2-butenyl 4-diphosphate + H2O + Oxidized flavodoxin <=> 2-C-Methyl-D-erythritol 2,4-cyclodiphosphate + Reduced flavodoxin (R10859, EC 1.17.7.3). Catalysed by (E)-4-hydroxy-3-methylbut-2-enyl-diphosphate synthase: ispG.
* Glycine <=> 5-Aminolevulinate. Succinyl-CoA + Glycine <=> 5-Aminolevulinate + CoA + CO2 (R00830, EC 2.3.1.37). Catalysed by 5-aminolevulinate synthase: hemA (GA830_08530).
* Isocitrate <=> Glyoxylate. Isocitrate <=> Succinate + Glyoxylate (R00479, EC 4.1.3.1). Catalysed by isocitrate/methylisocitrate lyase: aceA (GA830_08670).
* L-Serine <=> O-Acetyl-L-serine. L-Serine + Acetyl-CoA <=> O-Acetyl-L-serine + CoA (R00586, EC 2.3.1.30). Catalysed by serine O-acetyltransferase: cysE (GA830_14790).
* L-Glutamine <=> Carbamoyl phosphate. 2 ATP + L-Glutamine + HCO3- + H2O <=> 2 ADP + Orthophosphate + L-Glutamate + Carbamoyl phosphate (R00575, EC 6.3.5.5). Catalysed by carbamoyl-phosphate synthase large subunit: carB (GA830_17635); carbamoyl-phosphate synthase small subunit: carA (GA830_17595).
* Carbamoyl phosphate <=> L-Citrulline. Carbamoyl phosphate + L-Ornithine <=> Orthophosphate + L-Citrulline (R01398, EC 2.1.3.3). Catalysed by ornithine carbamoyltransferase: argF (GA830_08280).
* alpha-Isopropylmalate <=> 2-Isopropylmaleate. alpha-Isopropylmalate <=> 2-Isopropylmaleate + H2O (R03968, EC 4.2.1.33). Catalysed by 3-isopropylmalate/(R)-2-methylmalate dehydratase small subunit: leuD (GA830_03990).
* (2R,3S)-3-Isopropylmalate <=> 2-Isopropylmaleate. (2R,3S)-3-Isopropylmalate <=> 2-Isopropylmaleate + H2O (R04001, EC 4.2.1.33). Catalysed by 3-isopropylmalate/(R)-2-methylmalate dehydratase small subunit: leuD.
* Acetyl-CoA <=> Malonyl-CoA. ATP + Acetyl-CoA + HCO3- <=> ADP + Orthophosphate + Malonyl-CoA (R00742, EC 6.4.1.2). Catalysed by acetyl-CoA carboxylase, biotin carboxylase subunit: accC (GA830_14720).
* Acetate <=> Acetyl-CoA. ATP + Acetate + CoA <=> AMP + Diphosphate + Acetyl-CoA (R00235, EC 6.2.1.1). Catalysed by acetyl-CoA synthetase: acs (GA830_03245).
* Malonyl-CoA <=> Dodecanoyl-[acyl-carrier protein]. Malonyl-CoA + Acetyl-CoA <=> Dodecanoyl-[acyl-carrier protein] (R11671). Catalysed by enoyl-[acyl-carrier protein] reductase I: fabI (GA830_07135), fabI (GA830_09825).
* Pyruvate <=> Phosphoenolpyruvate. ATP + Pyruvate <=> ADP + Phosphoenolpyruvate (R00200, EC 2.7.1.40). Catalysed by pyruvate kinase: pyk (GA830_03060).
* 2-Oxoglutarate <=> Succinyl-CoA. 2-Oxoglutarate + CoA + NAD+ <=> Succinyl-CoA + CO2 + NADH + H+ (R08549, EC 1.2.1.105). Catalysed by 2-oxoglutarate dehydrogenase E2 component (dihydrolipoamide succinyltransferase): odhB (GA830_04215).
* L-Glutamate <=> 2-Oxoglutarate. 2 L-Glutamate + NADP+ <=> L-Glutamine + 2-Oxoglutarate + NADPH + H+ (R00114, EC 1.4.1.13). Catalysed by glutamate synthase (NADPH) large chain: gltB (GA830_00915).
* N-Acetyl-L-glutamate <=> N-Acetyl-L-glutamate 5-phosphate. ATP + N-Acetyl-L-glutamate <=> ADP + N-Acetyl-L-glutamate 5-phosphate (R02649, EC 2.7.2.8). Catalysed by acetylglutamate kinase: argB (GA830_07570).
* 2-Phospho-D-glycerate <=> 3-Phospho-D-glycerate (R01518, EC 5.4.2.11). Catalysed by 2,3-bisphosphoglycerate-dependent phosphoglycerate mutase: GA830_05660.
* Ammonia <=> L-Glutamine. L-Glutamine + H2O <=> L-Glutamate + Ammonia (R00256, EC 6.3.5.5). Catalysed by carbamoyl-phosphate synthase large subunit: carB; carbamoyl-phosphate synthase small subunit: carA.
* L-Proline <=> (S)-1-Pyrroline-5-carboxylate. L-Proline + Quinone <=> (S)-1-Pyrroline-5-carboxylate + Hydroquinone (R01253, EC 1.5.5.2). Catalysed by RHH-type transcriptional regulator, proline utilization regulon repressor / proline dehydrogenase / delta 1-pyrroline-5-carboxylate dehydrogenase: putA (GA830_15770).
* ATP + Glycerol <=> ADP + sn-Glycerol 3-phosphate (R00847, EC 2.7.1.30). Catalysed by glycerol kinase: glpK (GA830_13855).
* N-Acetyl-L-glutamate 5-semialdehyde <=> N-Acetyl-L-glutamate 5-phosphate. N-Acetyl-L-glutamate 5-semialdehyde + Orthophosphate + NADP+ <=> N-Acetyl-L-glutamate 5-phosphate + NADPH + H+ (R03443, EC 1.2.1.38). Catalysed by N-acetyl-gamma-glutamyl-phosphate reductase: argC (GA830_12355).
* L-Ornithine <=> Putrescine. L-Ornithine <=> Putrescine + CO2 (R00670, EC 4.1.1.17). Catalysed by ornithine decarboxylase: GA830_00645, GA830_16835.
* D-Glyceraldehyde 3-phosphate <=> 3-Phospho-D-glyceroyl phosphate. D-Glyceraldehyde 3-phosphate + Orthophosphate + NAD+ <=> 3-Phospho-D-glyceroyl phosphate + NADH + H+ (R01061, EC 1.2.1.12). Catalysed by glyceraldehyde 3-phosphate dehydrogenase (phosphorylating): gap (GA830_03780).
* D-Ribose 5-phosphate <=> 5-Phospho-alpha-D-ribose 1-diphosphate. ATP + D-Ribose 5-phosphate <=> AMP + 5-Phospho-alpha-D-ribose 1-diphosphate (R01049, EC 2.7.6.1). Catalysed by ribose-phosphate pyrophosphokinase: prs (GA830_17965).
* 2-Oxoadipate <=> Glutaryl-CoA. 2-Oxoadipate + CoA + NAD+ <=> Glutaryl-CoA + CO2 + NADH + H+ (R01933, EC 1.2.1.-). Catalysed by 2-oxoglutarate dehydrogenase E2 component (dihydrolipoamide succinyltransferase): odhB.
* (S)-Malate <=> Fumarate. (S)-Malate <=> Fumarate + H2O (R01082, EC 4.2.1.2). Catalysed by fumarate hydratase, class II: fumC (GA830_08880).
* 6-Phospho-D-gluconate <=> D-Ribulose 5-phosphate. 6-Phospho-D-gluconate + NADP+ <=> D-Ribulose 5-phosphate + CO2 + NADPH + H+ (R01528, EC 1.1.1.44). Catalysed by 6-phosphogluconate dehydrogenase: gndA (GA830_06605).
* 6-Phospho-D-gluconate <=> D-Ribulose 5-phosphate. 6-Phospho-D-gluconate + NAD+ <=> D-Ribulose 5-phosphate + CO2 + NADH + H+ (R10221, EC 1.1.1.343). Catalysed by 6-phosphogluconate dehydrogenase: gndA.
* Succinate <=> Succinyl-CoA. ATP + Succinate + CoA <=> ADP + Orthophosphate + Succinyl-CoA (R00405, EC 6.2.1.5). Catalysed by succinyl-CoA synthetase alpha subunit: sucD (GA830_04205); succinyl-CoA synthetase beta subunit: sucC (GA830_04200).
* Succinate <=> Fumarate. Quinone + Succinate <=> Hydroquinone + Fumarate (R02164, EC 1.3.5.1). Catalysed by succinate dehydrogenase iron-sulfur subunit: sdhB (GA830_04335).
* IMP <=> 1-(5'-Phosphoribosyl)-5-formamido-4-imidazolecarboxamide. IMP + H2O <=> 1-(5'-Phosphoribosyl)-5-formamido-4-imidazolecarboxamide (R01127, EC 3.5.4.10). Catalysed by phosphoribosylaminoimidazolecarboxamide formyltransferase / IMP cyclohydrolase: purH (GA830_03300).
* Xanthosine 5'-phosphate <=> Xanthine. Xanthosine 5'-phosphate + Diphosphate <=> Xanthine + 5-Phospho-alpha-D-ribose 1-diphosphate (R02142, EC 2.4.2.8). Catalysed by hypoxanthine phosphoribosyltransferase: hpt (GA830_02175).
* Sulfate <=> Adenylyl sulfate. ATP + Sulfate <=> Diphosphate + Adenylyl sulfate (R00529, EC 2.7.7.4). Catalysed by sulfate adenylyltransferase subunit 2: cysD (GA830_10145).
* 5'-Phosphoribosyl-N-formylglycinamide <=> 2-(Formamido)-N1-(5'-phosphoribosyl)acetamidine. ATP + 5'-Phosphoribosyl-N-formylglycinamide + L-Glutamine + H2O <=> ADP + Orthophosphate + 2-(Formamido)-N1-(5'-phosphoribosyl)acetamidine + L-Glutamate (R04463, EC 6.3.5.3). Catalysed by phosphoribosylformylglycinamidine synthase subunit PurL: purL (GA830_14985).
* 1-(5'-Phosphoribosyl)-5-amino-4-imidazolecarboxamide <=> 1-(5'-Phosphoribosyl)-5-formamido-4-imidazolecarboxamide. 10-Formyltetrahydrofolate + 1-(5'-Phosphoribosyl)-5-amino-4-imidazolecarboxamide <=> Tetrahydrofolate + 1-(5'-Phosphoribosyl)-5-formamido-4-imidazolecarboxamide (R04560, EC 2.1.2.3). Catalysed by phosphoribosylaminoimidazolecarboxamide formyltransferase / IMP cyclohydrolase: purH.
* 2-Octaprenyl-3-methyl-5-hydroxy-6-methoxy-1,4-benzoquinone <=> Ubiquinone-8. 2-Octaprenyl-3-methyl-5-hydroxy-6-methoxy-1,4-benzoquinone + S-Adenosyl-L-methionine <=> Ubiquinone-8 + S-Adenosyl-L-homocysteine (R05614, EC 2.1.1.64). Catalysed by 2-polyprenyl-6-hydroxyphenyl methylase / 3-demethylubiquinone-9 3-methyltransferase: ubiG.
